# 2-Oxocarboxylic acid metabolism - Vagococcus lutrae
KEGG pathway vlu01210
Organism: Vagococcus lutrae (Prokaryotes > Bacteria > Bacilli > Vagococcus)
Projected from a reference pathway through KEGG orthologs, so not all of it need apply to this organism.
Only part of this genome's gene assignments is listed here.
Class: Pathway map

[Reactions]
- 3-Methyl-2-oxobutanoic acid <=> L-Valine. L-Valine + 2-Oxoglutarate <=> 3-Methyl-2-oxobutanoic acid + L-Glutamate (R01214, EC 2.6.1.42). Catalysed by branched-chain amino acid aminotransferase: M2919_02475.
- (S)-3-Methyl-2-oxopentanoic acid <=> L-Isoleucine. L-Isoleucine + 2-Oxoglutarate <=> (S)-3-Methyl-2-oxopentanoic acid + L-Glutamate (R02199, EC 2.6.1.42). Catalysed by branched-chain amino acid aminotransferase: M2919_02475.
- 2-Oxoglutarate => Succinyl-CoA. 2-Oxoglutarate + CoA + NAD+ <=> Succinyl-CoA + CO2 + NADH + H+ (R08549, EC 1.2.1.105). Catalysed by dihydrolipoyl dehydrogenase: lpdA (M2919_00525), lpdA (M2919_02365), lpdA (M2919_04645).
- 2-Oxoadipate => Glutaryl-CoA. 2-Oxoadipate + CoA + NAD+ <=> Glutaryl-CoA + CO2 + NADH + H+ (R01933, EC 1.2.1.-). Catalysed by dihydrolipoyl dehydrogenase: lpdA.
- Pyruvate => Acetyl-CoA. Pyruvate + CoA + NAD+ <=> Acetyl-CoA + CO2 + NADH + H+ (R00209, EC 1.2.1.104). Catalysed by pyruvate dehydrogenase E1 component subunit alpha: pdhA (M2919_00510), pdhA (M2919_02980); pyruvate dehydrogenase E1 component subunit beta: M2919_00515, M2919_02975; dihydrolipoyl dehydrogenase: lpdA; pyruvate dehydrogenase E2 component (dihydrolipoyllysine-residue acetyltransferase): M2919_00520, M2919_02970, M2919_04630.
- 3-Methyl-2-oxobutanoic acid => 2-Methylpropanoyl-CoA. 3-Methyl-2-oxobutanoic acid + CoA + NAD+ <=> 2-Methylpropanoyl-CoA + CO2 + NADH + H+ (R01210, EC 1.2.1.25). Catalysed by dihydrolipoyl dehydrogenase: lpdA; 2-oxoisovalerate dehydrogenase E2 component (dihydrolipoyl transacylase): M2919_02350.
- 2-Oxobutanoate <=> (S)-2-Aminobutanoate. (S)-2-Aminobutanoate + 2-Oxoglutarate <=> 2-Oxobutanoate + L-Glutamate (R10991, EC 2.6.1.42). Catalysed by branched-chain amino acid aminotransferase: M2919_02475.
- (S)-3-Methyl-2-oxopentanoic acid => (S)-2-Methylbutanoyl-CoA. (S)-3-Methyl-2-oxopentanoic acid + CoA + NAD+ <=> (S)-2-Methylbutanoyl-CoA + CO2 + NADH + H+ (R03171, EC 1.2.1.25). Catalysed by dihydrolipoyl dehydrogenase: lpdA; 2-oxoisovalerate dehydrogenase E2 component (dihydrolipoyl transacylase): M2919_02350.
- 4-Methyl-2-oxopentanoate <=> L-Leucine. L-Leucine + 2-Oxoglutarate <=> 4-Methyl-2-oxopentanoate + L-Glutamate (R01090, EC 2.6.1.42). Catalysed by branched-chain amino acid aminotransferase: M2919_02475.
- 4-Methyl-2-oxopentanoate => 3-Methylbutanoyl-CoA. 4-Methyl-2-oxopentanoate + CoA + NAD+ <=> 3-Methylbutanoyl-CoA + CO2 + NADH + H+ (R01651, EC 1.2.1.25). Catalysed by dihydrolipoyl dehydrogenase: lpdA; 2-oxoisovalerate dehydrogenase E2 component (dihydrolipoyl transacylase): M2919_02350.
- Links 2-Oxo-5-methylthiopentanoic acid and Homomethionine. 2-Oxo-5-methylthiopentanoic acid + L-Amino acid <=> Homomethionine + 2-Oxo acid (R08622, EC 2.6.1.-). Catalysed by branched-chain amino acid aminotransferase: M2919_02475.
- Links 2-Oxo-6-methylthiohexanoic acid and Dihomomethionine. 2-Oxo-6-methylthiohexanoic acid + L-Amino acid <=> Dihomomethionine + 2-Oxo acid (R08626, EC 2.6.1.-). Catalysed by branched-chain amino acid aminotransferase: M2919_02475.

[Modules complete in this genome]
- Pyruvate oxidation, pyruvate => acetyl-CoA (M00307)
